One subsystem of Model Exported from COBRA Toolbox (emilpaulitz/PCM), a genome-scale metabolic model of an organism or community that the file does not name: 4 reactions and 5 genes.

reaction | equation | compartment | EC | gene rule | PMID
ATP:GDP phosphotransferase | Adenosine 5-triphosphate + Guanosine diphosphate → Adenosine 5-diphosphate + Guanosine triphosphate | chloroplast | 2.7.4.6 | LOC107825581 or LOC107829496 or lcl_NW_015908343.1_prot_XP_016458444.1_52072 | -
ATP:GMP phosphotransferase | Adenosine 5-triphosphate + GMP ⇌ Adenosine 5-diphosphate + Guanosine diphosphate + 2 H+, proton | chloroplast | 2.7.4.8 | - | -
IMP:NAD+ oxidoreductase | H2O, water + NAD+ + H+, proton + Inosine 5-Monophosphate ⇌ NADH + Xanthosine 5'-phosphate | chloroplast | 1.1.1.205 | - | -
xanthosine-5'-phosphate:L-glutamine amido-ligase (AMP-forming) | H2O, water + Adenosine 5-triphosphate + Glutamine + Xanthosine 5'-phosphate → Diphosphate, Pyrophosphate + Adenosine 5-monophosphate + Glutamate + 2 H+, proton + GMP | chloroplast | 6.3.5.2 | lcl_NW_015903755.1_prot_XP_016453892.1_47976 or lcl_NW_015922437.1_prot_XP_016471207.1_63575 | -

Subsystem: MetaCyc:guanosine ribonucleotides de novo biosynthesis